stearate biosynthesis IV in an organism or community that the file does not name
Subsystem of Rectum.out.p_ctg.gfa.seq.fa.len.linear.fa.bin.721 (ParkinsonLab/ChickenGIT_modeling), a genome-scale metabolic model of an organism or community that the file does not name. It holds 37 reactions and 5 genes.

1. (3R)-3-Hydroxybutanoyl-[acyl-carrier-protein] hydro-lyase, EC 4.2.1.59, 4.2.1.58, 4.2.1.60, 4.2.1.61
   (R)-3-Hydroxybutanoyl-[acyl-carrier protein] → H2O + But-2-enoyl-[acyl-carrier protein]  (cytosol)

2. 3-hydroxyacyl-[acyl-carrier-protein] dehydratase (n-C4:0), EC 4.2.1.59, 4.2.1.58, 4.2.1.60, 4.2.1.61
   (R)-3-Hydroxyacyl-[acyl-carrier protein] ⇌ H2O + But-2-enoyl-[acyl-carrier protein]  (cytosol)

3. (3R)-3-Hydroxybutanoyl-[acyl-carrier-protein] hydro-lyase, EC 2.3.1.85, 2.3.1.86
   D-3-Hydroxyhexanoyl-[acp] ⇌ H2O + (2E)-Hexenoyl-[acp]  (cytosol)
   Genes: sequence_2_873141_874073 or sequence_2_874156_874815

4. (3R)-3-Hydroxypalmitoyl-[acyl-carrier-protein] hydro-lyase, EC 2.3.1.85, 2.3.1.86
   R-3-hydroxypalmitoyl-acyl-carrierprotein- ⇌ H2O + (2E)-Hexadecenoyl-[acp]  (cytosol)
   Genes: sequence_2_873141_874073 or sequence_2_874156_874815

5. (3R)-3-Hydroxybutanoyl-[acyl-carrier-protein] hydro-lyase, EC 2.3.1.85, 2.3.1.86
   (R)-3-Hydroxydecanoyl-[acyl-carrier protein] ⇌ H2O + (2E)-Decenoyl-[acp]  (cytosol)
   Genes: sequence_2_873141_874073 or sequence_2_874156_874815

6. (3R)-3-Hydroxybutanoyl-[acyl-carrier-protein] hydro-lyase, EC 2.3.1.85, 2.3.1.86
   (R)-3-Hydroxyoctanoyl-[acyl-carrier protein] → H2O + (2E)-Octenoyl-[acp]  (cytosol)
   Genes: sequence_2_873141_874073 or sequence_2_874156_874815

7. (3R)-3-Hydroxypalmitoyl-[acyl-carrier-protein] hydro-lyase, EC 2.3.1.85, 2.3.1.86
   HMA ⇌ H2O + (2E)-Tetradecenoyl-[acp]  (cytosol)
   Genes: sequence_2_873141_874073 or sequence_2_874156_874815

8. Octanoyl-[acyl-carrier protein]:malonyl-[acyl-carrier-protein] C-acyltransferase (decarboxylating), EC 2.3.1.179, 2.3.1.41
   H+ + Octanoyl-ACP + Malonyl-acyl-carrierprotein- → CO2 + 3-oxodecanoyl-acp + ACP  (cytosol)
   Genes: sequence_2_870204_871118 or sequence_2_873141_874073 or sequence_2_874156_874815 or sequence_2_874856_876079

9. Tetradecanoyl-[acyl-carrier protein]:malonyl-[acyl-carrier-protein] C-acyltransferase (decarboxylating), EC 2.3.1.179, 2.3.1.41
   H+ + Myristoyl-ACP + Malonyl-acyl-carrierprotein- → CO2 + 3-oxohexadecanoyl-acp + ACP  (cytosol)
   Genes: sequence_2_870204_871118 or sequence_2_873141_874073 or sequence_2_874156_874815 or sequence_2_874856_876079

10. dodecanoyl-[acyl-carrier-protein]:malonyl-[acyl-carrier-protein] C-acyltransferase (decarboxylating), EC 2.3.1.179, 2.3.1.41
   H+ + Dodecanoyl-ACP + Malonyl-acyl-carrierprotein- → CO2 + 3-oxotetradecanoyl-acp + ACP  (cytosol)
   Genes: sequence_2_870204_871118 or sequence_2_873141_874073 or sequence_2_874156_874815 or sequence_2_874856_876079

11. butyryl-[acyl-carrier protein]:malonyl-[acyl-carrier-protein] C-acyltransferase (decarboxylating), EC 2.3.1.179, 2.3.1.41
   H+ + Butyryl-ACP + Malonyl-acyl-carrierprotein- → CO2 + 3-Oxohexanoyl-[acp] + ACP  (cytosol)
   Genes: sequence_2_870204_871118 or sequence_2_873141_874073 or sequence_2_874156_874815 or sequence_2_874856_876079

12. Decanoyl-[acyl-carrier protein]:malonyl-[acyl-carrier-protein] C-acyltransferase (decarboxylating), EC 2.3.1.179, 2.3.1.41
   H+ + Decanoyl-ACP + Malonyl-acyl-carrierprotein- → CO2 + 3-oxododecanoyl-acp + ACP  (cytosol)
   Genes: sequence_2_870204_871118 or sequence_2_873141_874073 or sequence_2_874156_874815 or sequence_2_874856_876079

13. hexanoyl-[acyl-carrier protein]:malonyl-[acyl-carrier-protein] C-acyltransferase (decarboxylating), EC 2.3.1.179, 2.3.1.41
   H+ + Hexanoyl-ACP + Malonyl-acyl-carrierprotein- → CO2 + 3-oxooctanoyl-acp + ACP  (cytosol)
   Genes: sequence_2_870204_871118 or sequence_2_873141_874073 or sequence_2_874156_874815 or sequence_2_874856_876079

14. Dodecanoyl-[acyl-carrier-protein] hydrolase, EC 3.1.2.21
   H2O + Dodecanoyl-ACP → H+ + ACP + ddca  (cytosol)
   Genes: sequence_3_381630_379462

15. (3R)-3-Hydroxypalmitoyl-[acyl-carrier protein] hydro-lyase, EC 4.2.1.59, 4.2.1.58, 4.2.1.60, 4.2.1.61
   R-3-hydroxypalmitoyl-acyl-carrierprotein- ⇌ H2O + 2-Hexadecenoyl-[acyl-carrier protein]  (cytosol)

16. 3-hydroxyacyl-[acyl-carrier-protein] dehydratase (n-C12:1), EC 4.2.1.59, 4.2.1.58, 4.2.1.60, 4.2.1.61
   (R)-3-hydroxy-cis-dodec-5-enoyl-[acyl-carrier protein] → H2O + trans-3-cis-5-dodecenoyl-[acyl-carrier protein]  (cytosol)

17. 3-hydroxyacyl-[acyl-carrier-protein] dehydratase (n-C14:1), EC 4.2.1.59, 4.2.1.58, 4.2.1.60, 4.2.1.61
   (R)-3-hydroxy-cis-myristol-7-eoyl-[acyl-carrier protein] → H2O + trans-3-cis-7-myristoleoyl-[acyl-carrier protein]  (cytosol)

18. 3-hydroxyacyl-[acyl-carrier-protein] dehydratase (n-C16:1), EC 4.2.1.59, 4.2.1.58, 4.2.1.60, 4.2.1.61
   (R)-3-hydroxy-cis-palm-9-eoyl-[acyl-carrier protein] → H2O + trans-3-cis-9-palmitoleoyl-[acyl-carrier protein]  (cytosol)

19. 3-hydroxyacyl-[acyl-carrier-protein] dehydratase (n-C18:0), EC 4.2.1.59, 4.2.1.58, 4.2.1.60, 4.2.1.61
   R-3-Hydroxyoctadecanoyl-acyl-carrierprotein- → H2O + trans-octadec-2-enoyl-[acyl-carrier protein]  (cytosol)

20. 3-hydroxyacyl-[acyl-carrier-protein] dehydratase (n-C18:1), EC 4.2.1.59, 4.2.1.58, 4.2.1.60, 4.2.1.61
   (R)-3-hydroxy-cis-vacc-11-enoyl-[acyl-carrier protein] → H2O + trans-3-cis-11-vacceoyl-[acyl-carrier protein]  (cytosol)

21. 3-oxoacyl-[acyl-carrier-protein] synthase (n-C12:1), EC 2.3.1.179, 2.3.1.41
   H+ + Malonyl-acyl-carrierprotein- + cis-dec-3-enoyl-[acyl-carrier protein] → CO2 + ACP + 3-oxo-cis-dodec-5-enoyl-[acyl-carrier protein]  (cytosol)
   Genes: sequence_2_874856_876079

22. 3-oxoacyl-[acyl-carrier-protein] synthase (n-C14:1), EC 2.3.1.179, 2.3.1.41
   H+ + Malonyl-acyl-carrierprotein- + cis-dodec-5-enoyl-[acyl-carrier protein] → CO2 + ACP + 3-oxo-cis-myristol-7-eoyl-[acyl-carrier protein]  (cytosol)
   Genes: sequence_2_874856_876079

23. 3-oxoacyl-[acyl-carrier-protein] synthase (n-C16:1), EC 2.3.1.179, 2.3.1.41
   H+ + Malonyl-acyl-carrierprotein- + Tetradecenoyl-ACP → CO2 + ACP + 3-oxo-cis-palm-9-eoyl-[acyl-carrier protein]  (cytosol)
   Genes: sequence_2_874856_876079

24. 3-oxoacyl-[acyl-carrier-protein] synthase (n-C18:0), EC 2.3.1.179, 2.3.1.41
   H+ + Malonyl-acyl-carrierprotein- + Palmitoyl-ACP → CO2 + ACP + 3-Oxooctadecanoyl-[acyl-carrier protein]  (cytosol)
   Genes: sequence_2_874856_876079

25. 3-oxoacyl-[acyl-carrier-protein] synthase (n-C18:1), EC 2.3.1.179, 2.3.1.41
   H+ + Malonyl-acyl-carrierprotein- + Hexadecenoyl-ACP → CO2 + ACP + 3-oxo-cis-vacc-11-enoyl-[acyl-carrier protein]  (cytosol)
   Genes: sequence_2_874856_876079

26. fatty-acyl-ACP hydrolase, EC 3.1.2.14
   H2O + Decanoyl-ACP → H+ + ACP + Decanoate  (cytosol)

27. fatty-acyl-ACP hydrolase, EC 3.1.2.14
   H2O + Myristoyl-ACP → H+ + ACP + Myristic acid  (cytosol)

28. fatty-acyl-ACP hydrolase, EC 3.1.2.14
   H2O + Octanoyl-ACP → H+ + ACP + octanoate  (cytosol)

29. fatty-acyl-ACP hydrolase, EC 3.1.2.14
   H2O + Octadecanoyl-ACP → H+ + ACP + ocdca  (cytosol)

30. b-ketoacyl synthetase (Iso-C14:0), EC 2.3.1.179, 2.3.1.41
   12 H+ + 8 NADPH + 4 Malonyl-acyl-carrierprotein- + Iso-C6:0 ACP → 4 H2O + 4 CO2 + 8 NADP + 4 ACP + Iso-C14:0 ACP  (cytosol)
   Genes: sequence_2_874856_876079

31. b-ketoacyl synthetase (Iso-C15:0), EC 2.3.1.179, 2.3.1.41
   12 H+ + 8 NADPH + 4 Malonyl-acyl-carrierprotein- + Iso-C7:0 ACP → 4 H2O + 4 CO2 + 8 NADP + 4 ACP + iso-C15:0 ACP  (cytosol)
   Genes: sequence_2_874856_876079

32. b-ketoacyl synthetase (C15:0), EC 2.3.1.179, 2.3.1.41
   15 H+ + 10 NADPH + 5 Malonyl-acyl-carrierprotein- + Fatty Acid (n-C5:0 ACP) → 5 H2O + 5 CO2 + 10 NADP + 5 ACP + pentadecanoyl-ACP (n-C15:0ACP)  (cytosol)
   Genes: sequence_2_874856_876079

33. b-ketoacyl synthetase (Iso-C16:0), EC 2.3.1.179, 2.3.1.41
   15 H+ + 10 NADPH + 5 Malonyl-acyl-carrierprotein- + Iso-C6:0 ACP → 5 H2O + 5 CO2 + 10 NADP + 5 ACP + Iso-C16:0 ACP  (cytosol)
   Genes: sequence_2_874856_876079

34. b-ketoacyl synthetase (C17:0), EC 2.3.1.179, 2.3.1.41
   18 H+ + 12 NADPH + 6 Malonyl-acyl-carrierprotein- + Fatty Acid (n-C5:0 ACP) → 6 H2O + 6 CO2 + 12 NADP + 6 ACP + heptadecanoyl-ACP (n-C17:0ACP)  (cytosol)
   Genes: sequence_2_874856_876079

35. MALONYL-ACPDECARBOX-RXN, EC 2.3.1.179, 2.3.1.41
   H+ + Malonyl-acyl-carrierprotein- → CO2 + Acetyl-ACP  (cytosol)
   Genes: sequence_2_874856_876079

36. Acyl-[acyl-carrier-protein]:malonyl-[acyl-carrier-protein] C-acyltransferase (decarboxylating), EC 2.3.1.179, 2.3.1.41
   H+ + Malonyl-acyl-carrierprotein- + Acetyl-ACP → CO2 + Acetoacetyl-ACP + ACP  (cytosol)
   Genes: sequence_2_870204_871118 or sequence_2_873141_874073 or sequence_2_874156_874815 or sequence_2_874856_876079

37. RXN-9548, EC 3.1.2.14
   H2O + Stearoyl-[acyl-carrier protein] → H+ + ACP + ocdca  (cytosol)

Genes: sequence_2_873141_874073, sequence_2_874156_874815, sequence_2_870204_871118, sequence_2_874856_876079, sequence_3_381630_379462